380_genome (pavan-kumar-s/community_modelling): D-galactosamine and N-acetyl-D-galactosamine degradation
Organism: an organism or community that the file does not name
4 reactions and 11 genes.

- H2O + N-Acetyl-D-glucosamine 6-phosphate -> Acetate + D-Glucosamine phosphate in the cytosol. N-Acetyl-D-glucosamine-6-phosphate amidohydrolase (EC 3.5.1.25, 3.5.1.80), encoded by NODE_1_201551_200466 or NODE_3_41601_42722.
- H2O + N-Acetyl-D-galactosamine 6-phosphate <-> Acetate + D-Galactosamine 6-phosphate in the cytosol. N-Acetyl-D-galactosamine 6-phosphate amidohydrolase (EC 3.5.1.25, 3.5.1.80), encoded by NODE_1_201551_200466 or NODE_3_41601_42722.
- ATP + D-Tagatose 6-phosphate -> H+ + ADP + D-Tagatose 1,6-biphosphate in the cytosol. ATP:D-tagatose-6-phosphate 1-phosphotransferase (EC 2.7.1.11), encoded by NODE_1_533255_532299 or NODE_1_849275_848208 or NODE_10_135835_134939 or NODE_12_85738_86655.
- D-Tagatose 1,6-biphosphate <-> Glycerone-phosphate + Glyceraldehyde3-phosphate in the cytosol. D-tagatose 1,6-bisphosphate D-glyceraldehyde-3-phosphate-lyase (glycerone-phosphate-forming) (EC 4.1.2.40), encoded by (NODE_1_41939_41031 or NODE_12_81073_81909 or NODE_16_32313_31459 or NODE_5_107678_106830) and NODE_23_8211_9140.

Genes: NODE_1_41939_41031, NODE_12_81073_81909, NODE_16_32313_31459, NODE_5_107678_106830, NODE_23_8211_9140, NODE_1_201551_200466, NODE_3_41601_42722, NODE_1_533255_532299, NODE_1_849275_848208, NODE_10_135835_134939, NODE_12_85738_86655